Fatty acid metabolism - Chitinophaga agri
KEGG pathway chih01212
Organism: Chitinophaga agri (Prokaryotes > Bacteria > Bacteroidota > Chitinophaga)
Derived from the reference map by orthology, which does not show that the pathway is active here.
Class: Pathway map

[Fatty acid biosynthesis, elongation (module M00083, complete in this genome)]
Step 1: Acetyl-[acyl-carrier protein] + Malonyl-[acyl-carrier protein] => Acetoacetyl-[acp]. Acetyl-[acyl-carrier protein] + Malonyl-[acyl-carrier protein] <=> Acetoacetyl-[acp] + CO2 + Acyl-carrier protein (R04355, EC 2.3.1.179, 2.3.1.41). Catalysed by 3-oxoacyl-[acyl-carrier-protein] synthase I: GWR21_24685, GWR21_24715, GWR21_24740, GWR21_30990; 3-oxoacyl-[acyl-carrier-protein] synthase II: fabF (GWR21_00260), GWR21_13565, fabF (GWR21_16570), fabF (GWR21_17465), GWR21_24745.
Step 2: Acetoacetyl-[acp] => (3R)-3-Hydroxybutanoyl-[acyl-carrier protein]. (3R)-3-Hydroxybutanoyl-[acyl-carrier protein] + NADP+ <=> Acetoacetyl-[acp] + NADPH + H+ (R04533, EC 1.1.1.100). Catalysed by 3-oxoacyl-[acyl-carrier protein] reductase: GWR21_03140, GWR21_16455, GWR21_16460, fabG (GWR21_19915), GWR21_22775, fabG (GWR21_24680).
Step 3: (3R)-3-Hydroxybutanoyl-[acyl-carrier protein] => But-2-enoyl-[acyl-carrier protein]. (3R)-3-Hydroxybutanoyl-[acyl-carrier protein] <=> But-2-enoyl-[acyl-carrier protein] + H2O (R04428, EC 4.2.1.59). Catalysed by 3-hydroxyacyl-[acyl-carrier-protein] dehydratase: GWR21_24765, GWR21_30985; UDP-3-O-[3-hydroxymyristoyl] N-acetylglucosamine deacetylase / 3-hydroxyacyl-[acyl-carrier-protein] dehydratase: GWR21_21910.
Step 4: But-2-enoyl-[acyl-carrier protein] => Butyryl-[acp]. Butyryl-[acp] + NAD+ <=> But-2-enoyl-[acyl-carrier protein] + NADH + H+ (R04429, EC 1.3.1.9). Catalysed by enoyl-[acyl-carrier protein] reductase I: GWR21_13785; enoyl-[acyl-carrier protein] reductase II: GWR21_15835. Alternatively: Butyryl-[acp] + NADP+ <=> But-2-enoyl-[acyl-carrier protein] + NADPH + H+ (R04430, EC 1.3.1.10, 1.3.1.104). Catalysed by enoyl-[acyl-carrier protein] reductase I: GWR21_13785; enoyl-[acyl-carrier protein] reductase III: GWR21_30980.
Step 5: Butyryl-[acp] + Malonyl-[acyl-carrier protein] => 3-Oxohexanoyl-[acp]. Butyryl-[acp] + Malonyl-[acyl-carrier protein] <=> 3-Oxohexanoyl-[acp] + CO2 + Acyl-carrier protein (R04952, EC 2.3.1.179, 2.3.1.41). Catalysed by 3-oxoacyl-[acyl-carrier-protein] synthase I: GWR21_24685, GWR21_24715, GWR21_24740, GWR21_30990; 3-oxoacyl-[acyl-carrier-protein] synthase II: fabF, GWR21_13565, GWR21_24745.
Step 6: 3-Oxohexanoyl-[acp] => (3R)-3-Hydroxyhexanoyl-[acyl-carrier protein]. (3R)-3-Hydroxyhexanoyl-[acyl-carrier protein] + NADP+ <=> 3-Oxohexanoyl-[acp] + NADPH + H+ (R04953, EC 1.1.1.100). Catalysed by 3-oxoacyl-[acyl-carrier protein] reductase: GWR21_03140, GWR21_16455, GWR21_16460, fabG, GWR21_22775.
Step 7: (3R)-3-Hydroxyhexanoyl-[acyl-carrier protein] => trans-Hex-2-enoyl-[acp]. (3R)-3-Hydroxyhexanoyl-[acyl-carrier protein] <=> trans-Hex-2-enoyl-[acp] + H2O (R04954, EC 4.2.1.59). Catalysed by 3-hydroxyacyl-[acyl-carrier-protein] dehydratase: GWR21_24765, GWR21_30985; UDP-3-O-[3-hydroxymyristoyl] N-acetylglucosamine deacetylase / 3-hydroxyacyl-[acyl-carrier-protein] dehydratase: GWR21_21910.
Step 8: trans-Hex-2-enoyl-[acp] => Hexanoyl-[acp]. Hexanoyl-[acp] + NAD+ <=> trans-Hex-2-enoyl-[acp] + NADH + H+ (R04955, EC 1.3.1.9). Catalysed by enoyl-[acyl-carrier protein] reductase I: GWR21_13785; enoyl-[acyl-carrier protein] reductase II: GWR21_15835. Alternatively: Hexanoyl-[acp] + NADP+ <=> trans-Hex-2-enoyl-[acp] + NADPH + H+ (R04956, EC 1.3.1.10, 1.3.1.104). Catalysed by enoyl-[acyl-carrier protein] reductase I: GWR21_13785; enoyl-[acyl-carrier protein] reductase III: GWR21_30980.
Step 9: Hexanoyl-[acp] + Malonyl-[acyl-carrier protein] => 3-Oxooctanoyl-[acp]. Hexanoyl-[acp] + Malonyl-[acyl-carrier protein] <=> 3-Oxooctanoyl-[acp] + CO2 + Acyl-carrier protein (R04957, EC 2.3.1.179, 2.3.1.41). Catalysed by 3-oxoacyl-[acyl-carrier-protein] synthase I: GWR21_24685, GWR21_24715, GWR21_24740, GWR21_30990; 3-oxoacyl-[acyl-carrier-protein] synthase II: fabF, GWR21_13565, GWR21_24745.
Step 10: 3-Oxooctanoyl-[acp] => (3R)-3-Hydroxyoctanoyl-[acyl-carrier protein]. (3R)-3-Hydroxyoctanoyl-[acyl-carrier protein] + NADP+ <=> 3-Oxooctanoyl-[acp] + NADPH + H+ (R04536, EC 1.1.1.100). Catalysed by 3-oxoacyl-[acyl-carrier protein] reductase: GWR21_03140, GWR21_16455, GWR21_16460, fabG, GWR21_22775.
Step 11: (3R)-3-Hydroxyoctanoyl-[acyl-carrier protein] => trans-Oct-2-enoyl-[acp]. (3R)-3-Hydroxyoctanoyl-[acyl-carrier protein] <=> trans-Oct-2-enoyl-[acp] + H2O (R04537, EC 4.2.1.59). Catalysed by 3-hydroxyacyl-[acyl-carrier-protein] dehydratase: GWR21_24765, GWR21_30985; UDP-3-O-[3-hydroxymyristoyl] N-acetylglucosamine deacetylase / 3-hydroxyacyl-[acyl-carrier-protein] dehydratase: GWR21_21910.
Step 12: trans-Oct-2-enoyl-[acp] => Octanoyl-[acp]. Octanoyl-[acp] + NAD+ <=> trans-Oct-2-enoyl-[acp] + NADH + H+ (R04958, EC 1.3.1.9). Catalysed by enoyl-[acyl-carrier protein] reductase I: GWR21_13785; enoyl-[acyl-carrier protein] reductase II: GWR21_15835. Alternatively: Octanoyl-[acp] + NADP+ <=> trans-Oct-2-enoyl-[acp] + NADPH + H+ (R04959, EC 1.3.1.10, 1.3.1.104). Catalysed by enoyl-[acyl-carrier protein] reductase I: GWR21_13785; enoyl-[acyl-carrier protein] reductase III: GWR21_30980.
Step 13: Octanoyl-[acp] + Malonyl-[acyl-carrier protein] => 3-Oxodecanoyl-[acp]. Octanoyl-[acp] + Malonyl-[acyl-carrier protein] <=> 3-Oxodecanoyl-[acp] + CO2 + Acyl-carrier protein (R04960, EC 2.3.1.179, 2.3.1.41). Catalysed by 3-oxoacyl-[acyl-carrier-protein] synthase I: GWR21_24685, GWR21_24715, GWR21_24740, GWR21_30990; 3-oxoacyl-[acyl-carrier-protein] synthase II: fabF, GWR21_13565, GWR21_24745.
Step 14: 3-Oxodecanoyl-[acp] => (3R)-3-Hydroxydecanoyl-[acyl-carrier protein]. (3R)-3-Hydroxydecanoyl-[acyl-carrier protein] + NADP+ <=> 3-Oxodecanoyl-[acp] + NADPH (R04534, EC 1.1.1.100). Catalysed by 3-oxoacyl-[acyl-carrier protein] reductase: GWR21_03140, GWR21_16455, GWR21_16460, fabG, GWR21_22775.
Step 15: (3R)-3-Hydroxydecanoyl-[acyl-carrier protein] => trans-Dec-2-enoyl-[acp]. (3R)-3-Hydroxydecanoyl-[acyl-carrier protein] <=> trans-Dec-2-enoyl-[acp] + H2O (R04535, EC 4.2.1.59). Catalysed by 3-hydroxyacyl-[acyl-carrier-protein] dehydratase: GWR21_24765, GWR21_30985; UDP-3-O-[3-hydroxymyristoyl] N-acetylglucosamine deacetylase / 3-hydroxyacyl-[acyl-carrier-protein] dehydratase: GWR21_21910.
Step 16: trans-Dec-2-enoyl-[acp] => Decanoyl-[acp]. Decanoyl-[acp] + NAD+ <=> trans-Dec-2-enoyl-[acp] + NADH + H+ (R04961, EC 1.3.1.9). Catalysed by enoyl-[acyl-carrier protein] reductase I: GWR21_13785; enoyl-[acyl-carrier protein] reductase II: GWR21_15835. Alternatively: Decanoyl-[acp] + NADP+ <=> trans-Dec-2-enoyl-[acp] + NADPH + H+ (R04962, EC 1.3.1.10, 1.3.1.104). Catalysed by enoyl-[acyl-carrier protein] reductase I: GWR21_13785; enoyl-[acyl-carrier protein] reductase III: GWR21_30980.
Step 17: Decanoyl-[acp] + Malonyl-[acyl-carrier protein] => 3-Oxododecanoyl-[acp]. Decanoyl-[acp] + Malonyl-[acyl-carrier protein] <=> 3-Oxododecanoyl-[acp] + CO2 + Acyl-carrier protein (R04963, EC 2.3.1.179, 2.3.1.41). Catalysed by 3-oxoacyl-[acyl-carrier-protein] synthase I: GWR21_24685, GWR21_24715, GWR21_24740, GWR21_30990; 3-oxoacyl-[acyl-carrier-protein] synthase II: fabF, GWR21_13565, GWR21_24745.
Step 18: 3-Oxododecanoyl-[acp] => (3R)-3-Hydroxydodecanoyl-[acyl-carrier protein]. (3R)-3-Hydroxydodecanoyl-[acyl-carrier protein] + NADP+ <=> 3-Oxododecanoyl-[acp] + NADPH + H+ (R04964, EC 1.1.1.100). Catalysed by 3-oxoacyl-[acyl-carrier protein] reductase: GWR21_03140, GWR21_16455, GWR21_16460, fabG, GWR21_22775.
Step 19: (3R)-3-Hydroxydodecanoyl-[acyl-carrier protein] => trans-Dodec-2-enoyl-[acp]. (3R)-3-Hydroxydodecanoyl-[acyl-carrier protein] <=> trans-Dodec-2-enoyl-[acp] + H2O (R04965, EC 4.2.1.59). Catalysed by 3-hydroxyacyl-[acyl-carrier-protein] dehydratase: GWR21_24765, GWR21_30985; UDP-3-O-[3-hydroxymyristoyl] N-acetylglucosamine deacetylase / 3-hydroxyacyl-[acyl-carrier-protein] dehydratase: GWR21_21910.
Step 20: trans-Dodec-2-enoyl-[acp] => Dodecanoyl-[acyl-carrier protein]. Dodecanoyl-[acyl-carrier protein] + NAD+ <=> trans-Dodec-2-enoyl-[acp] + NADH + H+ (R04724, EC 1.3.1.9). Catalysed by enoyl-[acyl-carrier protein] reductase I: GWR21_13785; enoyl-[acyl-carrier protein] reductase II: GWR21_15835. Alternatively: Dodecanoyl-[acyl-carrier protein] + NADP+ <=> trans-Dodec-2-enoyl-[acp] + NADPH + H+ (R04725, EC 1.3.1.10, 1.3.1.104). Catalysed by enoyl-[acyl-carrier protein] reductase I: GWR21_13785; enoyl-[acyl-carrier protein] reductase III: GWR21_30980.
Step 21: Dodecanoyl-[acyl-carrier protein] + Malonyl-[acyl-carrier protein] => 3-Oxotetradecanoyl-[acp]. Dodecanoyl-[acyl-carrier protein] + Malonyl-[acyl-carrier protein] <=> 3-Oxotetradecanoyl-[acp] + CO2 + Acyl-carrier protein (R04726, EC 2.3.1.179, 2.3.1.41). Catalysed by 3-oxoacyl-[acyl-carrier-protein] synthase I: GWR21_24685, GWR21_24715, GWR21_24740, GWR21_30990; 3-oxoacyl-[acyl-carrier-protein] synthase II: fabF, GWR21_13565, GWR21_24745.
Step 22: 3-Oxotetradecanoyl-[acp] => (3R)-3-Hydroxytetradecanoyl-[acyl-carrier protein]. (3R)-3-Hydroxytetradecanoyl-[acyl-carrier protein] + NADP+ <=> 3-Oxotetradecanoyl-[acp] + NADPH + H+ (R04566, EC 1.1.1.100). Catalysed by 3-oxoacyl-[acyl-carrier protein] reductase: GWR21_03140, GWR21_16455, GWR21_16460, fabG, GWR21_22775.
Step 23: (3R)-3-Hydroxytetradecanoyl-[acyl-carrier protein] => trans-Tetradec-2-enoyl-[acp]. (3R)-3-Hydroxytetradecanoyl-[acyl-carrier protein] <=> trans-Tetradec-2-enoyl-[acp] + H2O (R04568, EC 4.2.1.59). Catalysed by 3-hydroxyacyl-[acyl-carrier-protein] dehydratase: GWR21_24765, GWR21_30985; UDP-3-O-[3-hydroxymyristoyl] N-acetylglucosamine deacetylase / 3-hydroxyacyl-[acyl-carrier-protein] dehydratase: GWR21_21910.
Step 24: trans-Tetradec-2-enoyl-[acp] => Tetradecanoyl-[acp]. Tetradecanoyl-[acp] + NAD+ <=> trans-Tetradec-2-enoyl-[acp] + NADH + H+ (R04966, EC 1.3.1.9). Catalysed by enoyl-[acyl-carrier protein] reductase I: GWR21_13785; enoyl-[acyl-carrier protein] reductase II: GWR21_15835. Alternatively: Tetradecanoyl-[acp] + NADP+ <=> trans-Tetradec-2-enoyl-[acp] + NADPH + H+ (R04967, EC 1.3.1.10, 1.3.1.104). Catalysed by enoyl-[acyl-carrier protein] reductase I: GWR21_13785; enoyl-[acyl-carrier protein] reductase III: GWR21_30980.
Step 25: Tetradecanoyl-[acp] + Malonyl-[acyl-carrier protein] => 3-Oxohexadecanoyl-[acp]. Tetradecanoyl-[acp] + Malonyl-[acyl-carrier protein] <=> 3-Oxohexadecanoyl-[acp] + CO2 + Acyl-carrier protein (R04968, EC 2.3.1.179, 2.3.1.41). Catalysed by 3-oxoacyl-[acyl-carrier-protein] synthase I: GWR21_24685, GWR21_24715, GWR21_24740, GWR21_30990; 3-oxoacyl-[acyl-carrier-protein] synthase II: fabF, GWR21_13565, GWR21_24745.
Step 26: 3-Oxohexadecanoyl-[acp] => (3R)-3-Hydroxypalmitoyl-[acyl-carrier protein]. (3R)-3-Hydroxypalmitoyl-[acyl-carrier protein] + NADP+ <=> 3-Oxohexadecanoyl-[acp] + NADPH + H+ (R04543, EC 1.1.1.100). Catalysed by 3-oxoacyl-[acyl-carrier protein] reductase: GWR21_03140, GWR21_16455, GWR21_16460, fabG, GWR21_22775.
Step 27: (3R)-3-Hydroxypalmitoyl-[acyl-carrier protein] => trans-Hexadec-2-enoyl-[acp]. (3R)-3-Hydroxypalmitoyl-[acyl-carrier protein] <=> trans-Hexadec-2-enoyl-[acp] + H2O (R04544, EC 4.2.1.59). Catalysed by 3-hydroxyacyl-[acyl-carrier-protein] dehydratase: GWR21_24765, GWR21_30985; UDP-3-O-[3-hydroxymyristoyl] N-acetylglucosamine deacetylase / 3-hydroxyacyl-[acyl-carrier-protein] dehydratase: GWR21_21910.
Step 28: trans-Hexadec-2-enoyl-[acp] => Hexadecanoyl-[acp]. Hexadecanoyl-[acp] + NAD+ <=> trans-Hexadec-2-enoyl-[acp] + NADH + H+ (R04969, EC 1.3.1.9). Catalysed by enoyl-[acyl-carrier protein] reductase I: GWR21_13785; enoyl-[acyl-carrier protein] reductase II: GWR21_15835. Alternatively: Hexadecanoyl-[acp] + NADP+ <=> trans-Hexadec-2-enoyl-[acp] + NADPH + H+ (R04970, EC 1.3.1.10, 1.3.1.104). Catalysed by enoyl-[acyl-carrier protein] reductase I: GWR21_13785; enoyl-[acyl-carrier protein] reductase III: GWR21_30980.

[Fatty acid biosynthesis, initiation (module M00082, complete in this genome)]
Step 1: Acetyl-CoA => Malonyl-CoA. ATP + Acetyl-CoA + HCO3- <=> ADP + Orthophosphate + Malonyl-CoA (R00742, EC 6.4.1.2). Catalysed by acetyl-CoA carboxylase, biotin carboxylase subunit: accC (GWR21_23060), accC (GWR21_23710); acetyl-CoA carboxylase carboxyl transferase subunit alpha: GWR21_12635; acetyl-CoA carboxylase carboxyl transferase subunit beta: GWR21_05135; acetyl-CoA carboxylase biotin carboxyl carrier protein: accB (GWR21_23705).
Step 2: Malonyl-CoA => Malonyl-[acyl-carrier protein]. Malonyl-CoA + Acyl-carrier protein <=> CoA + Malonyl-[acyl-carrier protein] (R01626, EC 2.3.1.39). Catalysed by [acyl-carrier-protein] S-malonyltransferase: fabD (GWR21_14095).
Step 3: From the substrate of step 1: Acetyl-CoA => Acetyl-[acyl-carrier protein]. Reaction R01624. No gene is listed for this step.
Step 4: Acetyl-[acyl-carrier protein] + Malonyl-[acyl-carrier protein] => Acetoacetyl-[acp]. Reaction R04355 (GWR21_24685, GWR21_24715, GWR21_24740, GWR21_30990, fabF, GWR21_13565, GWR21_24745), as in step 1 of module M00083.
  Alternative to steps 3-4: Acetyl-CoA + Malonyl-[acyl-carrier protein] => Acetoacetyl-[acp]. Acetyl-CoA + Malonyl-[acyl-carrier protein] <=> Acetoacetyl-[acp] + CoA + CO2 (R10707, EC 2.3.1.180). Catalysed by 3-oxoacyl-[acyl-carrier-protein] synthase III: GWR21_04285, GWR21_13595, GWR21_14065, GWR21_26160.

[beta-Oxidation (module M00087, partly present)]
Step 1: Palmitoyl-CoA => trans-Hexadec-2-enoyl-CoA. Reaction R01279. No gene is listed for this step.
Step 2: trans-Hexadec-2-enoyl-CoA <=> (S)-3-Hydroxyhexadecanoyl-CoA. (S)-3-Hydroxyhexadecanoyl-CoA <=> trans-Hexadec-2-enoyl-CoA + H2O (R04738, EC 4.2.1.17). Catalysed by enoyl-CoA hydratase: GWR21_11250.
Step 3: (S)-3-Hydroxyhexadecanoyl-CoA <=> 3-Oxopalmitoyl-CoA. (S)-3-Hydroxyhexadecanoyl-CoA + NAD+ <=> 3-Oxopalmitoyl-CoA + NADH + H+ (R04737, EC 1.1.1.35). Catalysed by 3-hydroxyacyl-CoA dehydrogenase: GWR21_14550.
Step 4: 3-Oxopalmitoyl-CoA <=> Tetradecanoyl-CoA + Acetyl-CoA. Tetradecanoyl-CoA + Acetyl-CoA <=> CoA + 3-Oxopalmitoyl-CoA (R03991, EC 2.3.1.16). Catalysed by acetyl-CoA acyltransferase: GWR21_14770.
Step 5: Tetradecanoyl-CoA => trans-Tetradec-2-enoyl-CoA. Reaction R03990. No gene is listed for this step.
Step 6: trans-Tetradec-2-enoyl-CoA <=> (S)-3-Hydroxytetradecanoyl-CoA. (S)-3-Hydroxytetradecanoyl-CoA <=> trans-Tetradec-2-enoyl-CoA + H2O (R04740, EC 4.2.1.17). Catalysed by enoyl-CoA hydratase: GWR21_11250.
Step 7: (S)-3-Hydroxytetradecanoyl-CoA <=> 3-Oxotetradecanoyl-CoA. (S)-3-Hydroxytetradecanoyl-CoA + NAD+ <=> 3-Oxotetradecanoyl-CoA + NADH (R04739, EC 1.1.1.35). Catalysed by 3-hydroxyacyl-CoA dehydrogenase: GWR21_14550.
Step 8: 3-Oxotetradecanoyl-CoA <=> Lauroyl-CoA + Acetyl-CoA. Lauroyl-CoA + Acetyl-CoA <=> CoA + 3-Oxotetradecanoyl-CoA (R03858, EC 2.3.1.16). Catalysed by acetyl-CoA acyltransferase: GWR21_14770.
Step 9: Lauroyl-CoA => 2-trans-Dodecenoyl-CoA. Reaction R03857. No gene is listed for this step.
Step 10: 2-trans-Dodecenoyl-CoA <=> (S)-3-Hydroxydodecanoyl-CoA. (S)-3-Hydroxydodecanoyl-CoA <=> 2-trans-Dodecenoyl-CoA + H2O (R04170, EC 4.2.1.17). Catalysed by enoyl-CoA hydratase: GWR21_11250.
Step 11: (S)-3-Hydroxydodecanoyl-CoA <=> 3-Oxododecanoyl-CoA. (S)-3-Hydroxydodecanoyl-CoA + NAD+ <=> 3-Oxododecanoyl-CoA + NADH + H+ (R04741, EC 1.1.1.35). Catalysed by 3-hydroxyacyl-CoA dehydrogenase: GWR21_14550.
Step 12: 3-Oxododecanoyl-CoA <=> Decanoyl-CoA + Acetyl-CoA. Decanoyl-CoA + Acetyl-CoA <=> CoA + 3-Oxododecanoyl-CoA (R04742, EC 2.3.1.16). Catalysed by acetyl-CoA acyltransferase: GWR21_14770.
Step 13: Decanoyl-CoA => trans-Dec-2-enoyl-CoA. Reaction R04754. No gene is listed for this step.
Step 14: trans-Dec-2-enoyl-CoA <=> (S)-Hydroxydecanoyl-CoA. (S)-Hydroxydecanoyl-CoA <=> trans-Dec-2-enoyl-CoA + H2O (R04744, EC 4.2.1.17). Catalysed by enoyl-CoA hydratase: GWR21_11250.
Step 15: (S)-Hydroxydecanoyl-CoA <=> 3-Oxodecanoyl-CoA. (S)-Hydroxydecanoyl-CoA + NAD+ <=> 3-Oxodecanoyl-CoA + NADH + H+ (R04743, EC 1.1.1.35). Catalysed by 3-hydroxyacyl-CoA dehydrogenase: GWR21_14550.
Step 16: 3-Oxodecanoyl-CoA <=> Octanoyl-CoA + Acetyl-CoA. Octanoyl-CoA + Acetyl-CoA <=> CoA + 3-Oxodecanoyl-CoA (R03778, EC 2.3.1.16). Catalysed by acetyl-CoA acyltransferase: GWR21_14770.
Step 17: Octanoyl-CoA => trans-Oct-2-enoyl-CoA. Reaction R03777. No gene is listed for this step.
Step 18: trans-Oct-2-enoyl-CoA <=> (S)-3-Hydroxyoctanoyl-CoA. (S)-3-Hydroxyoctanoyl-CoA <=> trans-Oct-2-enoyl-CoA + H2O (R04746, EC 4.2.1.17). Catalysed by enoyl-CoA hydratase: GWR21_11250.
Step 19: (S)-3-Hydroxyoctanoyl-CoA <=> 3-Oxooctanoyl-CoA. (S)-3-Hydroxyoctanoyl-CoA + NAD+ <=> 3-Oxooctanoyl-CoA + NADH + H+ (R04745, EC 1.1.1.35). Catalysed by 3-hydroxyacyl-CoA dehydrogenase: GWR21_14550.
Step 20: 3-Oxooctanoyl-CoA <=> Hexanoyl-CoA + Acetyl-CoA. Hexanoyl-CoA + Acetyl-CoA <=> CoA + 3-Oxooctanoyl-CoA (R04747, EC 2.3.1.16). Catalysed by acetyl-CoA acyltransferase: GWR21_14770.
Step 21: Hexanoyl-CoA => trans-Hex-2-enoyl-CoA. Reaction R04751. No gene is listed for this step.
Step 22: trans-Hex-2-enoyl-CoA <=> (S)-Hydroxyhexanoyl-CoA. (S)-Hydroxyhexanoyl-CoA <=> trans-Hex-2-enoyl-CoA + H2O (R04749, EC 4.2.1.17). Catalysed by enoyl-CoA hydratase: GWR21_11250.
Step 23: (S)-Hydroxyhexanoyl-CoA <=> 3-Oxohexanoyl-CoA. (S)-Hydroxyhexanoyl-CoA + NAD+ <=> 3-Oxohexanoyl-CoA + NADH + H+ (R04748, EC 1.1.1.35). Catalysed by 3-hydroxyacyl-CoA dehydrogenase: GWR21_14550.
Step 24: 3-Oxohexanoyl-CoA <=> Butanoyl-CoA + Acetyl-CoA. Acetyl-CoA + Butanoyl-CoA <=> CoA + 3-Oxohexanoyl-CoA (R01177, EC 2.3.1.16, 2.3.1.9). Catalysed by acetyl-CoA C-acetyltransferase: GWR21_11715; acetyl-CoA acyltransferase: GWR21_14770.
Step 25: Butanoyl-CoA <=> Crotonoyl-CoA. Reaction R01175. No gene is listed for this step.
Step 26: Crotonoyl-CoA <=> (S)-3-Hydroxybutanoyl-CoA. (S)-3-Hydroxybutanoyl-CoA <=> Crotonoyl-CoA + H2O (R03026, EC 4.2.1.17). Catalysed by enoyl-CoA hydratase: GWR21_11250.
Step 27: (S)-3-Hydroxybutanoyl-CoA <=> Acetoacetyl-CoA. (S)-3-Hydroxybutanoyl-CoA + NAD+ <=> Acetoacetyl-CoA + NADH + H+ (R01975, EC 1.1.1.35). Catalysed by 3-hydroxyacyl-CoA dehydrogenase: GWR21_14550.
Step 28: Acetoacetyl-CoA <=> Acetyl-CoA. 2 Acetyl-CoA <=> CoA + Acetoacetyl-CoA (R00238, EC 2.3.1.16, 2.3.1.9). Catalysed by acetyl-CoA C-acetyltransferase: GWR21_11715; acetyl-CoA acyltransferase: GWR21_14770.

[Further reactions]
  Hexadecanoic acid => Palmitoyl-CoA. ATP + Hexadecanoic acid + CoA <=> AMP + Palmitoyl-CoA + Diphosphate (R01280, EC 6.2.1.3). Catalysed by long-chain-fatty-acid---CoA ligase: GWR21_21160.
  Hexadecanoyl-[acp] => 3-Oxostearoyl-[acp]. Hexadecanoyl-[acp] + Malonyl-[acyl-carrier protein] <=> 3-Oxostearoyl-[acp] + Acyl-carrier protein + CO2 (R07762, EC 2.3.1.179, 2.3.1.41). Catalysed by 3-oxoacyl-[acyl-carrier-protein] synthase I: GWR21_24685, GWR21_24715, GWR21_24740, GWR21_30990; 3-oxoacyl-[acyl-carrier-protein] synthase II: fabF, GWR21_13565, GWR21_24745.
  3-Oxostearoyl-[acp] => (3R)-3-Hydroxyoctadecanoyl-[acyl-carrier protein]. 3-Oxostearoyl-[acp] + NADPH + H+ <=> (3R)-3-Hydroxyoctadecanoyl-[acyl-carrier protein] + NADP+ (R07763, EC 1.1.1.100). Catalysed by 3-oxoacyl-[acyl-carrier protein] reductase: GWR21_03140, GWR21_16455, GWR21_16460, fabG, GWR21_22775.
  (3R)-3-Hydroxyoctadecanoyl-[acyl-carrier protein] => (2E)-Octadecenoyl-[acp]. (3R)-3-Hydroxyoctadecanoyl-[acyl-carrier protein] <=> (2E)-Octadecenoyl-[acp] + H2O (R07764, EC 2.3.1.-, 4.2.1.-). Catalysed by 3-hydroxyacyl-[acyl-carrier-protein] dehydratase: GWR21_24765, GWR21_30985.
  (2E)-Octadecenoyl-[acp] => Octadecanoyl-[acyl-carrier protein]. (2E)-Octadecenoyl-[acp] + NADH + H+ <=> Octadecanoyl-[acyl-carrier protein] + NAD+ (R07765, EC 1.3.1.9). Catalysed by enoyl-[acyl-carrier protein] reductase I: GWR21_13785; enoyl-[acyl-carrier protein] reductase II: GWR21_15835.
  Links Stearoyl-CoA and Oleoyl-CoA. Stearoyl-CoA + 2 Ferrocytochrome b5 + Oxygen + 2 H+ <=> Oleoyl-CoA + 2 Ferricytochrome b5 + 2 H2O (R02222, EC 1.14.19.1). Catalysed by stearoyl-CoA desaturase (Delta-9 desaturase): GWR21_03595, GWR21_06945.

[Modules complete in this genome]
  beta-Oxidation, acyl-CoA synthesis (M00086)
  Fatty acid biosynthesis, initiation (M00082)
  Fatty acid biosynthesis, elongation (M00083)
